Monoterpenoid biosynthesis in Homo sapiens
Subsystem of Path2Models BMID000000140905, a genome-scale metabolic model of Homo sapiens. It holds 3 reactions and 2 genes.
The model assigns no subsystems; reactions are grouped by the KEGG pathway of their KEGG reaction, so a group may be only a fragment of its pathway. Arrows are two-way because the pipeline did not curate directions.

1. (-)-Limonene,NADPH:oxygen oxidoreductase (7-hydroxylating) (MNXR7217_i), EC 1.14.13.49
   (4S)-perillyl alcohol + H2O + NADP(+) <=> H(+) + dioxygen + NADPH + (4S)-limonene  (intracellular)
   Genes: MetaCyc_HS06458_MONOMER or MetaCyc_HS09293_MONOMER

2. (-)-Limonene,NADPH:oxygen oxidoreductase (6-hydroxylating) (MNXR7216_i), EC 1.14.13.48
   H(+) + dioxygen + NADPH + (4S)-limonene <=> (-)-trans-carveol + H2O + NADP(+)  (intracellular)
   Genes: MetaCyc_HS09293_MONOMER

3. (R)-limonene,NADPH: oxygen oxidoreductase (6-hydroxylating) (MNXR8185_i), EC 1.14.13.80
   H(+) + dioxygen + NADPH + (4R)-limonene <=> (1R,5S)-carveol + H2O + NADP(+)  (intracellular)
   Genes: MetaCyc_HS09293_MONOMER